# Cardiolipin Biosynthesis CL(18:0/16:1(9Z)/18:0/22:5(4Z,7Z,10Z,13Z,16Z)) (SMP0027982, PW028859)

Organism: Homo sapiens
Category: Metabolite Pathway / Metabolic

## Description
Cardiolipin (CL) is an important component of the inner mitochondrial membrane where it constitutes about 20% of the total lipid composition. It is essential for the optimal function of numerous enzymes that are involved in mitochondrial energy metabolism. (Wikipedia) Cardiolipin biosynthesis occurs mainly in the mitochondria, but there also exists an alternative synthesis route for CDP-diacylglycerol that takes place in the endoplasmic reticulum. This second route may supplement this pathway. All membrane-localized enzymes are coloured dark green in the image. First, dihydroxyacetone phosphate (or glycerone phosphate) from glycolysis is used by the cytosolic enzyme glycerol-3-phosphate dehydrogenase [NAD(+)] to synthesize sn-glycerol 3-phosphate. Second, the mitochondrial outer membrane enzyme glycerol-3-phosphate acyltransferase esterifies an acyl-group to the sn-1 position of sn-glycerol 3-phosphate to form 1-acyl-sn-glycerol 3-phosphate (lysophosphatidic acid or LPA). Third, the enzyme 1-acyl-sn-glycerol-3-phosphate acyltransferase converts LPA into phosphatidic acid (PA or 1,2-diacyl-sn-glycerol 3-phosphate) by esterifying an acyl-group to the sn-2 position of the glycerol backbone. PA is then transferred to the inner mitochondrial membrane to continue cardiolipin synthesis. Fourth, magnesium-dependent phosphatidate cytidylyltransferase catalyzes the conversion of PA into CDP-diacylglycerol. Fifth, CDP-diacylglycerol--glycerol-3-phosphate 3-phosphatidyltransferase synthesizes phosphatidylglycerophosphate (PGP). Sixth, phosphatidylglycerophosphatase and protein-tyrosine phosphatase dephosphorylates PGP to form phosphatidylglycerol (PG). Last, cardiolipin synthase catalyzes the synthesis of cardiolipin by transferring a phosphatidyl group from a second CDP-diacylglycerol to PG. It requires a divalent metal cation cofactor.

## Reactions
1. NADH + Dihydroxyacetone phosphate + Hydrogen Ion => NAD + Glycerol 3-phosphate; catalyst: Glycerol-3-phosphate dehydrogenase [NAD(+)], cytoplasmic (GPD1)
2. Stearoyl-CoA + Glycerol 3-phosphate => Coenzyme A + LPA(18:0/0:0); catalyst: Glycerol-3-phosphate acyltransferase 1, mitochondrial (GPAM)
3. LPA(18:0/0:0) + Palmitoleyl-CoA => Coenzyme A + PA(18:0/16:1(9Z)); catalyst: 1-acyl-sn-glycerol-3-phosphate acyltransferase epsilon (AGPAT5)
4. Cytidine triphosphate + PA(18:0/16:1(9Z)) => Pyrophosphate + CDP-DG(18:0/16:1(9Z)); catalyst: Phosphatidate cytidylyltransferase 2 (CDS2); EC 2.7.7.41
5. CDP-DG(18:0/16:1(9Z)) + Glycerol 3-phosphate => Cytidine monophosphate + PGP(18:0/16:1(9Z)); catalyst: CDP-diacylglycerol--glycerol-3-phosphate 3-phosphatidyltransferase, mitochondrial (PGS1); EC 2.7.8.5
6. Water + PGP(18:0/16:1(9Z)) => PG(18:0/16:1(9Z)) + Phosphate; catalyst: Phosphatidylglycerophosphatase and protein-tyrosine phosphatase 1 (PTPMT1)
7. CDP-DG(18:0/22:5(4Z,7Z,10Z,13Z,16Z)) + PG(18:0/16:1(9Z)) => Cytidine monophosphate + CL(18:0/16:1(9Z)/18:0/22:5(4Z,7Z,10Z,13Z,16Z)); catalyst: Cardiolipin synthase (CRLS1)

## Linked pathways
Glycolysis via Dihydroxyacetone phosphate

## Proteins
Phosphatidate cytidylyltransferase 2 (CDS2, O95674); Cardiolipin synthase (CRLS1, Q9UJA2); CDP-diacylglycerol--glycerol-3-phosphate 3-phosphatidyltransferase, mitochondrial (PGS1, Q32NB8); Glycerol-3-phosphate acyltransferase 1, mitochondrial (GPAM, Q9HCL2); Glycerol-3-phosphate dehydrogenase [NAD(+)], cytoplasmic (GPD1, P21695); Phosphatidylglycerophosphatase and protein-tyrosine phosphatase 1 (PTPMT1, Q8WUK0); 1-acyl-sn-glycerol-3-phosphate acyltransferase epsilon (AGPAT5, Q9NUQ2)

## Metabolites
CDP-DG(18:0/16:1(9Z)); CDP-DG(18:0/22:5(4Z,7Z,10Z,13Z,16Z)); CL(18:0/16:1(9Z)/18:0/22:5(4Z,7Z,10Z,13Z,16Z)); Coenzyme A; Cytidine monophosphate; Cytidine triphosphate; Dihydroxyacetone phosphate; Glycerol 3-phosphate; Hydrogen Ion; LPA(18:0/0:0); NAD; NADH; PA(18:0/16:1(9Z)); PG(18:0/16:1(9Z)); PGP(18:0/16:1(9Z)); Palmitoleyl-CoA; Phosphate; Pyrophosphate; Stearoyl-CoA; Water

## References
PMID 16678169, PMID 21173190, PMID 22409430, PMID 18238778, PMID 16460752, PMID 24549054, PMID 7772607, PMID 14702039, PMID 17974005